Gut microbiome atlas model msp_0019: Glycolysis / Gluconeogenesis
Organism: Bacteroides faecis (metagenomic species pangenome msp_0019)
19 reactions.
The model file names no subsystems; reactions are grouped by the subsystem or pathway that their identifiers have in BiGG, VMH, KEGG or MetaCyc, so a group may be only a fragment of its pathway.

1. Acetate:CoA ligase (AMP-forming) (rxn00175), EC 6.2.1.1
   ATP + CoA + Acetate + H+ => PPi + AMP + Acetyl-CoA  (cytosol)

2. acetyl-CoA:enzyme N6-(dihydrolipoyl)lysine S-acetyltransferase (rxn01871), EC 2.3.1.12
   Acetyl-CoA + Dihydrolipoamide <=> CoA + S-Acetyldihydrolipoamide  (cytosol)

3. ATP:oxaloacetate carboxy-lyase (transphosphorylating) (rxn00247), EC 4.1.1.49
   ATP + Oxaloacetate + H+ => ADP + CO2 + Phosphoenolpyruvate  (cytosol)

4. ATP:pyruvate O2-phosphotransferase (rxn00148), EC 2.7.1.40
   ADP + Phosphoenolpyruvate => ATP + Pyruvate  (cytosol)

5. pyruvate:thiamin diphosphate acetaldehydetransferase (rxn00011), EC 1.2.4.1, 2.2.1.6, 4.1.1.1
   Pyruvate + TPP + H+ => CO2 + 2-Hydroxyethyl-ThPP  (cytosol)

6. (S)-Lactate:NAD+ oxidoreductase (rxn00499), EC 1.1.1.27
   NADH + Pyruvate + H+ => NAD + L-Lactate  (cytosol)

7. pyruvate:ferredoxin 2-oxidoreductase (CoA-acetylating) (rxn13974), EC 1.2.7.1
   CoA + Pyruvate + 2 Oxidizedferredoxin => CO2 + Acetyl-CoA + 2 H+ + 2 Reducedferredoxin  (cytosol)

8. 2-Phospho-D-glycerate hydro-lyase (rxn00459), EC 4.2.1.11
   2-Phospho-D-glycerate <=> H2O + Phosphoenolpyruvate  (cytosol)

9. Ethanol:NADP+ oxidoreductase (rxn00536), EC 1.1.1.2, 1.1.1.71
   NADP + Ethanol <=> NADPH + H+ + Acetaldehyde  (cytosol)

10. Ethanol:NAD+ oxidoreductase (rxn00543), EC 1.1.1.1, 1.1.1.71
   NAD + Ethanol <=> NADH + H+ + Acetaldehyde  (cytosol)

11. alpha-D-Glucose 1-phosphate 1,6-phosphomutase (rxn00704), EC 5.4.2.2, 5.4.2.5
   Glucose-1-phosphate <=> D-glucose-6-phosphate  (cytosol)

12. alpha-D-Glucose 6-phosphate ketol-isomerase (rxn01977), EC 5.1.3.15, 5.3.1.9
   D-glucose-6-phosphate <=> beta-D-Glucose 6-phosphate  (cytosol)

13. beta-D-Glucose 6-phosphate ketol-isomerase (rxn02380), EC 5.3.1.9
   beta-D-Glucose 6-phosphate <=> D-fructose-6-phosphate  (cytosol)

14. D-Glyceraldehyde-3-phosphate ketol-isomerase (rxn00747), EC 5.3.1.1
   Glyceraldehyde3-phosphate <=> Glycerone-phosphate  (cytosol)

15. D-Glyceraldehyde-3-phosphate:NAD+ oxidoreductase(phosphorylating) (rxn00781), EC 1.2.1.12, 1.2.1.13, 1.2.1.59
   NAD + Phosphate + Glyceraldehyde3-phosphate <=> NADH + 1,3-Bisphospho-D-glycerate  (cytosol)

16. ATP:3-phospho-D-glycerate 1-phosphotransferase (rxn01100), EC 2.7.2.3
   ADP + 1,3-Bisphospho-D-glycerate => ATP + H+ + 3-Phosphoglycerate  (cytosol)

17. 2-Phospho-D-glycerate 2,3-phosphomutase (rxn01106), EC 5.4.2.1, 5.4.2.4
   2-Phospho-D-glycerate <=> 3-Phosphoglycerate  (cytosol)

18. alpha-D-Glucose 1-epimerase (rxn01171), EC 5.1.3.3
   D-Glucose <=> beta-D-Glucose  (cytosol)

19. ATP:D-glucose 6-phosphotransferase (rxn01169), EC 2.7.1.1, 2.7.1.2
   ATP + beta-D-Glucose => ADP + beta-D-Glucose 6-phosphate  (cytosol)